Staphylococcus aureus subsp. aureus NCTC 8325 (ModelSEED/ProjectNotebooks): Porphyrin and chlorophyll metabolism
Organism: Staphylococcus aureus subsp. aureus NCTC 8325
21 reactions and 17 genes.
The model file names no subsystems; reactions are grouped by the subsystem or pathway that their identifiers have in BiGG, VMH, KEGG or MetaCyc, so a group may be only a fragment of its pathway.

1. (S)-4-Amino-5-oxopentanoate 4,5-aminomutase, EC 5.4.3.8
   5-Aminolevulinate <=> L-Glutamate1-semialdehyde  (cytosol)
   Genes: peg_1554 or peg_1889

2. L-glutamate-semialdehyde: NADP+, EC 1.2.1.70
   H+ + NADPH + L-Glutamyl-tRNA-Glu <=> tRNA-Glu + NADP + L-Glutamate1-semialdehyde  (cytosol)
   Genes: peg_1559

3. L-Glutamate:tRNA(Glu) ligase (AMP-forming), EC 6.1.1.17, 6.1.1.24
   tRNA-Glu + H+ + ATP + L-Glutamate => PPi + AMP + L-Glutamyl-tRNA-Glu  (cytosol)
   Genes: peg_514

4. Protoporphyrinogen-IX:oxygen oxidoreductase, EC 1.3.3.4
   3 O2 + 2 ProtoporphyrinogenIX <=> 2 Protoporphyrin + 6 H2O  (cytosol)
   Genes: peg_1851

5. Protoporphyrin ferro-lyase, EC 4.99.1.1
   Protoporphyrin + Fe2+ <=> 2 H+ + Heme  (cytosol)
   Genes: peg_1852

6. Heme O synthase, EC 2.5.1.-
   Heme + Farnesyldiphosphate + H2O <=> PPi + hemeO  (cytosol)
   Genes: peg_1021

7. ATP:cobinamide Cobeta-adenosyltransferase, EC 2.5.1.17
   Cobinamide + ATP <=> Triphosphate + Adenosyl cobinamide  (cytosol)
   Genes: GAP

8. rxn04413, EC 2.7.1.156
   Adenosyl cobinamide + GTP <=> GDP + H+ + Adenosyl cobinamide phosphate  (cytosol)
   Genes: GAP

9. Adenosyl cobinamide phosphate guanyltransferase, EC 2.7.7.62
   H+ + GTP + Adenosyl cobinamide phosphate <=> PPi + Adenosylcobinamide-GDP  (cytosol)
   Genes: INITIAL

10. Adenosylcobalamin 5'-phosphate synthase, EC 2.7.8.26
   alpha-Ribazole + Adenosylcobinamide-GDP <=> Calomide + GMP  (cytosol)
   Genes: INITIAL

11. 5-Aminolevulinate hydro-lyase(adding 5-aminolevulinate and, EC 4.2.1.24
   2 5-Aminolevulinate => Porphobilinogen + H+ + 2 H2O  (cytosol)
   Genes: peg_1555

12. Porphobilinogen ammonia-lyase (polymerizing), EC 2.5.1.61, 4.3.1.8
   4 Porphobilinogen + H2O => 4 NH3 + Hydroxymethylbilane  (cytosol)
   Genes: peg_1557

13. Hydroxymethylbilane hydro-lyase(cyclizing), EC 4.2.1.75
   Hydroxymethylbilane <=> UroporphyrinogenIII + H2O  (cytosol)
   Genes: peg_1556

14. S-Adenosyl-L-methionine:uroporphyrin-III C-methyltransferase, EC 2.1.1.107
   2 S-Adenosyl-L-methionine + UroporphyrinogenIII <=> Precorrin 2 + 2 H+ + 2 S-Adenosyl-homocysteine  (cytosol)
   Genes: peg_2536

15. S-Adenosyl-L-methionine:uroporphyrin-III C-methyltransferase, EC 1.3.1.76
   Precorrin 2 + NAD <=> H+ + Sirohydrochlorin + NADH  (cytosol)
   Genes: peg_2536 or peg_2789

16. S-Adenosyl-L-methionine:uroporphyrin-III C-methyltransferase, EC 4.99.1.4
   Siroheme + 2 H+ <=> Fe2+ + Sirohydrochlorin  (cytosol)
   Genes: peg_2539

17. Fe(II):oxygen oxidoreductase, EC 1.16.3.1
   4 Fe2+ + 4 H+ + O2 <=> 4 fe3 + 2 H2O  (cytosol)
   Genes: peg_2250

18. Uroporphyrinogen-III carboxy-lyase, EC 4.1.1.37
   4 H+ + UroporphyrinogenIII <=> 4 CO2 + CoproporphyrinogenIII  (cytosol)
   Genes: peg_1853

19. Nicotinate-nucleotide:dimethylbenzimidazole, EC 2.4.2.21
   Nicotinate ribonucleotide + Dimethylbenzimidazole <=> H+ + Niacin + alpha-Ribazole 5'-phosphate  (cytosol)
   Genes: INITIAL

20. alpha-ribazole 5-phosphate phosphatase, EC 3.1.3.73
   alpha-Ribazole 5'-phosphate + H2O => alpha-Ribazole + H+ + Phosphate  (cytosol)
   Genes: INITIAL

21. Uroporphyrinogen I carboxy-lyase, EC 4.1.1.37
   4 H+ + UroporphyrinogenI <=> CoproporphyrinogenI + 4 CO2  (cytosol)
   Genes: peg_1853

Genes: peg_1554, peg_1889, peg_514, peg_2536, peg_2789, peg_1851, peg_1021, GAP, peg_1559, INITIAL, peg_1555, peg_2250, peg_1852, peg_2539, peg_1853, peg_1557, peg_1556